De Novo Triacylglycerol Biosynthesis TG(15:0/20:0/20:3(8Z,11Z,14Z)) (SMP0064973, PW065983)

Organism: Mus musculus
Category: Metabolic

Reactions:
1. NADH + Dihydroxyacetone phosphate + Hydrogen Ion => NAD + Glycerol 3-phosphate; enzyme: Glycerol-3-phosphate dehydrogenase [NAD(+)], cytoplasmic (Gpd1)
2. Pentadecanoyl-CoA + Glycerol 3-phosphate => Coenzyme A + LPA(15:0/0:0); enzyme: Glycerol-3-phosphate acyltransferase 1, mitochondrial (Gpam)
3. Transport: LPA(15:0/0:0) [Mitochondrial Outer Membrane] => LPA(15:0/0:0) [Endoplasmic Reticulum Membrane]
4. Eicosanoyl-CoA + LPA(15:0/0:0) => Coenzyme A + PA(15:0/20:0); enzyme: 1-acyl-sn-glycerol-3-phosphate acyltransferase beta (Agpat2)
5. Water + PA(15:0/20:0) => Phosphate + DG(15:0/20:0/0:0); enzyme: Phosphatidate phosphatase LPIN1 (Lpin1)
6. Dihomo-gamma-Linolenoyl-CoA + DG(15:0/20:0/0:0) => Coenzyme A + TG(15:0/20:0/20:3(8Z,11Z,14Z)); enzyme: Diacylglycerol O-acyltransferase 1 (Dgat1)

Linked pathways:
Glycolysis via Dihydroxyacetone phosphate

Proteins:
Diacylglycerol O-acyltransferase 1 (Dgat1, Q9Z2A7); Glycerol-3-phosphate acyltransferase 1, mitochondrial (Gpam, Q61586); Phosphatidate phosphatase LPIN1 (Lpin1, Q91ZP3); 1-acyl-sn-glycerol-3-phosphate acyltransferase beta (Agpat2, Q8K3K7); Glycerol-3-phosphate dehydrogenase [NAD(+)], cytoplasmic (Gpd1, P13707)

Metabolites:
Coenzyme A; DG(15:0/20:0/0:0); Dihomo-gamma-Linolenoyl-CoA; Dihydroxyacetone phosphate; Eicosanoyl-CoA; Glycerol 3-phosphate; Hydrogen Ion; LPA(15:0/0:0); NAD; NADH; PA(15:0/20:0); Pentadecanoyl-CoA; Phosphate; TG(15:0/20:0/20:3(8Z,11Z,14Z)); Water

Description:
A triglyceride (TG, triacylglycerol, TAG, or triacylglyceride) is an ester derived from glycerol and three fatty acids. Triglycerides are the main constituents of body fat in humans and other animals, as well as vegetable fat. They are also present in the blood to enable the bidirectional transference of adipose fat and blood glucose from the liver, and are a major component of human skin oils (Wikipedia). De novo biosynthesis of triglycerides is also known as the phosphatidic acid pathway, and it is mainly associated with the liver and adipose tissue. All membrane-localized enzymes are coloured dark green in the image. First, dihydroxyacetone phosphate (or glycerone phosphate) from glycolysis is used by the cytosolic enzyme glycerol-3-phosphate dehydrogenase [NAD(+)] to synthesize sn-glycerol 3-phosphate. Second, the mitochondrial outer membrane enzyme glycerol-3-phosphate acyltransferase esterifies an acyl-group to the sn-1 position of sn-glycerol 3-phosphate to form 1-acyl-sn-glycerol 3-phosphate (lysophosphatidic acid or LPA). The next three steps are localized to the endoplasmic reticulum membrane. The enzyme 1-acyl-sn-glycerol-3-phosphate acyltransferase converts LPA into phosphatidic acid (1,2-diacyl-sn-glycerol 3-phosphate) by esterifying an acyl-group to the sn-2 position of the glycerol backbone. Next, magnesium-dependent phosphatidate phosphatase catalyzes the conversion of phosphatidic acid into diacylglycerol. Last, the enzyme diacylglycerol O-acyltransferase synthesizes triacylglycerol from diacylglycerol and a fatty acyl-CoA.